One subsystem of KBase model GCF_000019745.1, a genome-scale metabolic model of Polynucleobacter necessarius STIR1: 13 reactions and 13 genes.
The model file names no subsystems; reactions are grouped by the subsystem or pathway that their identifiers have in BiGG, VMH, KEGG or MetaCyc, so a group may be only a fragment of its pathway.

reaction | equation | compartment | EC | gene rule | PMID
ATP:L-aspartate 4-phosphotransferase | ATP + L-Aspartate ⇌ ADP + 4-Phospho-L-aspartate | cytosol | 2.7.2.4 | PNEC_RS04630 | -
L-Aspartate-4-semialdehyde:NADP+ oxidoreductase (phosphorylating) | NADPH + H+ + 4-Phospho-L-aspartate → NADP + Phosphate + L-Aspartate4-semialdehyde | cytosol | 1.2.1.11 | PNEC_RS05005 | -
L-Homoserine:NAD+ oxidoreductase | NAD + L-Homoserine ⇌ NADH + H+ + L-Aspartate4-semialdehyde | cytosol | 1.1.1.3 | PNEC_RS02185 | -
L-Homoserine:NADP+ oxidoreductase | NADP + L-Homoserine ⇌ NADPH + H+ + L-Aspartate4-semialdehyde | cytosol | 1.1.1.3 | PNEC_RS02185 | -
5,10-Methylenetetrahydrofolate:glycine hydroxymethyltransferase | H2O + Glycine + 5-10-Methylenetetrahydrofolate ⇌ L-Serine + Tetrahydrofolate | cytosol | 2.1.2.1 | PNEC_RS01535 | -
L-serine hydro-lyase [adding 1-C-(indol-3-yl)glycerol 3-phosphate; L-tryptophan and glyceraldehyde-3-phosphate-forming] | L-Serine + Indoleglycerol phosphate → H2O + L-Tryptophan + Glyceraldehyde3-phosphate | cytosol | 4.2.1.20 | PNEC_RS04985 and PNEC_RS04980 | -
glycine:oxygen oxidoreductase (deaminating) | H2O + O2 + Glycine → NH3 + H2O2 + Glyoxalate | cytosol | 1.4.3.19, 1.4.3.2, 1.4.3.3 | PNEC_RS04495 | -
ATP:L-homoserine O-phosphotransferase | ATP + L-Homoserine ⇌ ADP + H+ + O-Phospho-L-homoserine | cytosol | 2.7.1.39 | PNEC_RS06670 | -
O-phospho-L-homoserine phosphate-lyase (adding water;L-threonine-forming) | H2O + O-Phospho-L-homoserine → Phosphate + L-Threonine | cytosol | 4.2.3.1, 4.2.99.2 | PNEC_RS02190 | -
L-threonine ammonia-lyase (2-oxobutanoate-forming) | L-Threonine → NH3 + 2-Oxobutyrate | cytosol | 4.3.1.19 | PNEC_RS07530 | -
O-phospho-L-serine phosphohydrolase | H2O + phosphoserine → Phosphate + L-Serine | cytosol | 3.1.3.3 | PNEC_RS06910 and PNEC_RS04330 | -
3-Phosphoserine:2-oxoglutarate aminotransferase | 2-Oxoglutarate + phosphoserine ⇌ L-Glutamate + 3-Phosphonooxypyruvate | cytosol | 2.6.1.52 | PNEC_RS06165 | -
3-Phospho-D-glycerate:NAD+ 2-oxidoreductase | NAD + 3-Phosphoglycerate → NADH + H+ + 3-Phosphonooxypyruvate | cytosol | 1.1.1.95 | - | -

Genes: PNEC_RS04630, PNEC_RS01535, PNEC_RS04495, PNEC_RS02185, PNEC_RS05005, PNEC_RS07530, PNEC_RS06670, PNEC_RS06910, PNEC_RS04330, PNEC_RS02190, PNEC_RS04985, PNEC_RS04980, PNEC_RS06165

Subsystem: Glycine, serine and threonine metabolism